Transport reactions in Homo sapiens (part 4 of 21)
Subsystem of blankName (saracardoso/Metabolic_Models), a genome-scale metabolic model of Homo sapiens. It holds 4034 reactions and 586 genes.

reaction | equation | compartment | EC | gene rule | PMID
MAR01331 | prostaglandin D2 [cytosol] ⇌ prostaglandin D2 [endoplasmic reticulum] | several | - | - | -
MAR06232 | GSH [cytosol] + HCO3- [cytosol] + prostaglandin D3 [extracellular] → GSH [extracellular] + HCO3- [extracellular] + prostaglandin D3 [cytosol] | several | - | SLCO2A1 | 11076394, 11076396, 14579113 Closed in the default model.
MAR06267 | prostaglandin D3 [cytosol] → prostaglandin D3 [extracellular] | several | - | SLC22A10 | 12883891, 12856180, 11023036, 1554704, 18021224, 4553030, 793184, 8725559, 8781017, 12739169 Closed in the default model.
MAR06187 | glutathionyl-leukotriene C4 [cytosol] + HCO3- [cytosol] + prostaglandin D3 [extracellular] → glutathionyl-leukotriene C4 [extracellular] + HCO3- [extracellular] + prostaglandin D3 [cytosol] | several | - | SLCO1B1 | 14579113, 11076396 Closed in the default model.
MAR06188 | HCO3- [cytosol] + prostaglandin D3 [extracellular] + S-glutathionyl-2-4-dinitrobenzene [cytosol] → HCO3- [extracellular] + prostaglandin D3 [cytosol] + S-glutathionyl-2-4-dinitrobenzene [extracellular] | several | - | SLCO1B1 | 14579113, 11076396 Closed in the default model.
MAR06189 | HCO3- [cytosol] + prostaglandin D3 [extracellular] + S-glutathionyl-ethacrynic acid [cytosol] → HCO3- [extracellular] + prostaglandin D3 [cytosol] + S-glutathionyl-ethacrynic acid [extracellular] | several | - | SLCO1B1 | 14579113, 11076396 Closed in the default model.
MAR06233 | GSH [cytosol] + HCO3- [cytosol] + prostaglandin E1 [extracellular] → GSH [extracellular] + HCO3- [extracellular] + prostaglandin E1 [cytosol] | several | - | SLCO2A1 | 11076394, 11076396, 14579113 Closed in the default model.
MAR08934 | ATP [cytosol] + H2O [cytosol] + prostaglandin E1 [cytosol] → ADP [cytosol] + H+ [cytosol] + Pi [cytosol] + prostaglandin E1 [extracellular] | several | - | ABCC4 | -
MAR06190 | glutathionyl-leukotriene C4 [cytosol] + HCO3- [cytosol] + prostaglandin E1 [extracellular] → glutathionyl-leukotriene C4 [extracellular] + HCO3- [extracellular] + prostaglandin E1 [cytosol] | several | - | SLCO1B1 | 14579113, 11076396 Closed in the default model.
MAR06191 | HCO3- [cytosol] + prostaglandin E1 [extracellular] + S-glutathionyl-2-4-dinitrobenzene [cytosol] → HCO3- [extracellular] + prostaglandin E1 [cytosol] + S-glutathionyl-2-4-dinitrobenzene [extracellular] | several | - | SLCO1B1 | 14579113, 11076396 Closed in the default model.
MAR06192 | HCO3- [cytosol] + prostaglandin E1 [extracellular] + S-glutathionyl-ethacrynic acid [cytosol] → HCO3- [extracellular] + prostaglandin E1 [cytosol] + S-glutathionyl-ethacrynic acid [extracellular] | several | - | SLCO1B1 | 14579113, 11076396 Closed in the default model.
MAR06268 | prostaglandin E1 [extracellular] → prostaglandin E1 [cytosol] | several | - | SLCO2A1 or SLCO3A1 | 12883891, 12856180, 11023036, 1554704, 18021224, 4553030, 793184, 8725559, 8781017, 12739169 Closed in the default model.
MAR08933 | HCO3- [cytosol] + prostaglandin E1 [extracellular] → HCO3- [extracellular] + prostaglandin E1 [cytosol] | several | - | SLCO2A1 | - Closed in the default model.
MAR06235 | GSH [cytosol] + HCO3- [cytosol] + prostaglandin F1alpha [extracellular] → GSH [extracellular] + HCO3- [extracellular] + prostaglandin F1alpha [cytosol] | several | - | SLCO2A1 | 11076394, 11076396, 14579113 Closed in the default model.
MAR06270 | prostaglandin F1alpha [cytosol] ⇌ prostaglandin F1alpha [extracellular] | several | - | SLC22A10 | 12883891, 12856180, 11023036, 1554704, 18021224, 4553030, 793184, 8725559, 8781017, 12739169
MAR06196 | glutathionyl-leukotriene C4 [cytosol] + HCO3- [cytosol] + prostaglandin F1alpha [extracellular] → glutathionyl-leukotriene C4 [extracellular] + HCO3- [extracellular] + prostaglandin F1alpha [cytosol] | several | - | SLCO1B1 | 14579113, 11076396 Closed in the default model.
MAR06197 | HCO3- [cytosol] + prostaglandin F1alpha [extracellular] + S-glutathionyl-2-4-dinitrobenzene [cytosol] → HCO3- [extracellular] + prostaglandin F1alpha [cytosol] + S-glutathionyl-2-4-dinitrobenzene [extracellular] | several | - | SLCO1B1 | 14579113, 11076396 Closed in the default model.
MAR06198 | HCO3- [cytosol] + prostaglandin F1alpha [extracellular] + S-glutathionyl-ethacrynic acid [cytosol] → HCO3- [extracellular] + prostaglandin F1alpha [cytosol] + S-glutathionyl-ethacrynic acid [extracellular] | several | - | SLCO1B1 | 14579113, 11076396 Closed in the default model.
MAR06236 | GSH [cytosol] + HCO3- [cytosol] + prostaglandin F2alpha [extracellular] → GSH [extracellular] + HCO3- [extracellular] + prostaglandin F2alpha [cytosol] | several | - | SLCO2A1 | 11076394, 11076396, 14579113 Closed in the default model.
MAR06237 | GSH [cytosol] + HCO3- [cytosol] + prostaglandin F2beta [extracellular] → GSH [extracellular] + HCO3- [extracellular] + prostaglandin F2beta [cytosol] | several | - | SLCO2A1 | 11076394, 11076396, 14579113 Closed in the default model.
MAR06271 | prostaglandin F2beta [cytosol] → prostaglandin F2beta [extracellular] | several | - | SLC22A10 | 12883891, 12856180, 11023036, 1554704, 18021224, 4553030, 793184, 8725559, 8781017, 12739169 Closed in the default model.
MAR06202 | glutathionyl-leukotriene C4 [cytosol] + HCO3- [cytosol] + prostaglandin F2beta [extracellular] → glutathionyl-leukotriene C4 [extracellular] + HCO3- [extracellular] + prostaglandin F2beta [cytosol] | several | - | SLCO1B1 | 14579113, 11076396 Closed in the default model.
MAR06203 | HCO3- [cytosol] + prostaglandin F2beta [extracellular] + S-glutathionyl-2-4-dinitrobenzene [cytosol] → HCO3- [extracellular] + prostaglandin F2beta [cytosol] + S-glutathionyl-2-4-dinitrobenzene [extracellular] | several | - | SLCO1B1 | 14579113, 11076396 Closed in the default model.
MAR06204 | HCO3- [cytosol] + prostaglandin F2beta [extracellular] + S-glutathionyl-ethacrynic acid [cytosol] → HCO3- [extracellular] + prostaglandin F2beta [cytosol] + S-glutathionyl-ethacrynic acid [extracellular] | several | - | SLCO1B1 | 14579113, 11076396 Closed in the default model.
MAR06238 | GSH [cytosol] + HCO3- [cytosol] + prostaglandin G2 [extracellular] → GSH [extracellular] + HCO3- [extracellular] + prostaglandin G2 [cytosol] | several | - | SLCO2A1 | 11076394, 11076396, 14579113 Closed in the default model.
MAR06272 | prostaglandin G2 [cytosol] → prostaglandin G2 [extracellular] | several | - | SLC22A10 | 12883891, 12856180, 11023036, 1554704, 18021224, 4553030, 793184, 8725559, 8781017, 12739169 Closed in the default model.
MAR06205 | glutathionyl-leukotriene C4 [cytosol] + HCO3- [cytosol] + prostaglandin G2 [extracellular] → glutathionyl-leukotriene C4 [extracellular] + HCO3- [extracellular] + prostaglandin G2 [cytosol] | several | - | SLCO1B1 | 14579113, 11076396 Closed in the default model.
MAR01306 | prostaglandin G2 [cytosol] → prostaglandin G2 [endoplasmic reticulum] | several | - | - | - Closed in the default model.
MAR06206 | HCO3- [cytosol] + prostaglandin G2 [extracellular] + S-glutathionyl-2-4-dinitrobenzene [cytosol] → HCO3- [extracellular] + prostaglandin G2 [cytosol] + S-glutathionyl-2-4-dinitrobenzene [extracellular] | several | - | SLCO1B1 | 14579113, 11076396 Closed in the default model.
MAR06207 | HCO3- [cytosol] + prostaglandin G2 [extracellular] + S-glutathionyl-ethacrynic acid [cytosol] → HCO3- [extracellular] + prostaglandin G2 [cytosol] + S-glutathionyl-ethacrynic acid [extracellular] | several | - | SLCO1B1 | 14579113, 11076396 Closed in the default model.
MAR06239 | GSH [cytosol] + HCO3- [cytosol] + prostaglandin H2 [extracellular] → GSH [extracellular] + HCO3- [extracellular] + prostaglandin H2 [cytosol] | several | - | SLCO2A1 | 11076394, 11076396, 14579113 Closed in the default model.
MAR06273 | prostaglandin H2 [cytosol] → prostaglandin H2 [extracellular] | several | - | SLC22A10 | 12883891, 12856180, 11023036, 1554704, 18021224, 4553030, 793184, 8725559, 8781017, 12739169 Closed in the default model.
MAR06208 | glutathionyl-leukotriene C4 [cytosol] + HCO3- [cytosol] + prostaglandin H2 [extracellular] → glutathionyl-leukotriene C4 [extracellular] + HCO3- [extracellular] + prostaglandin H2 [cytosol] | several | - | SLCO1B1 | 14579113, 11076396 Closed in the default model.
MAR01311 | prostaglandin H2 [cytosol] → prostaglandin H2 [endoplasmic reticulum] | several | - | - | - Closed in the default model.
MAR06209 | HCO3- [cytosol] + prostaglandin H2 [extracellular] + S-glutathionyl-2-4-dinitrobenzene [cytosol] → HCO3- [extracellular] + prostaglandin H2 [cytosol] + S-glutathionyl-2-4-dinitrobenzene [extracellular] | several | - | SLCO1B1 | 14579113, 11076396 Closed in the default model.
MAR06210 | HCO3- [cytosol] + prostaglandin H2 [extracellular] + S-glutathionyl-ethacrynic acid [cytosol] → HCO3- [extracellular] + prostaglandin H2 [cytosol] + S-glutathionyl-ethacrynic acid [extracellular] | several | - | SLCO1B1 | 14579113, 11076396 Closed in the default model.
MAR08936 | HCO3- [cytosol] + prostaglandin H2 [extracellular] → HCO3- [extracellular] + prostaglandin H2 [cytosol] | several | - | SLCO2A1 | - Closed in the default model.
MAR06240 | GSH [cytosol] + HCO3- [cytosol] + prostaglandin I2 [extracellular] → GSH [extracellular] + HCO3- [extracellular] + prostaglandin I2 [cytosol] | several | - | SLCO2A1 | 11076394, 11076396, 14579113 Closed in the default model.
MAR06274 | prostaglandin I2 [cytosol] → prostaglandin I2 [extracellular] | several | - | SLC22A10 | 12883891, 12856180, 11023036, 1554704, 18021224, 4553030, 793184, 8725559, 8781017, 12739169 Closed in the default model.
MAR06211 | glutathionyl-leukotriene C4 [cytosol] + HCO3- [cytosol] + prostaglandin I2 [extracellular] → glutathionyl-leukotriene C4 [extracellular] + HCO3- [extracellular] + prostaglandin I2 [cytosol] | several | - | SLCO1B1 | 14579113, 11076396 Closed in the default model.
MAR01309 | prostaglandin I2 [cytosol] → prostaglandin I2 [endoplasmic reticulum] | several | - | - | - Closed in the default model.
MAR10395: Formation of Prostaglandin I2 | prostaglandin I2 → 15-Keto-Prostaglandin F2A | cytosol | - | - | 21962087 Closed in the default model.
MAR06212 | HCO3- [cytosol] + prostaglandin I2 [extracellular] + S-glutathionyl-2-4-dinitrobenzene [cytosol] → HCO3- [extracellular] + prostaglandin I2 [cytosol] + S-glutathionyl-2-4-dinitrobenzene [extracellular] | several | - | SLCO1B1 | 14579113, 11076396 Closed in the default model.
MAR06213 | HCO3- [cytosol] + prostaglandin I2 [extracellular] + S-glutathionyl-ethacrynic acid [cytosol] → HCO3- [extracellular] + prostaglandin I2 [cytosol] + S-glutathionyl-ethacrynic acid [extracellular] | several | - | SLCO1B1 | 14579113, 11076396 Closed in the default model.
MAR08937 | HCO3- [cytosol] + prostaglandin I2 [extracellular] → HCO3- [extracellular] + prostaglandin I2 [cytosol] | several | - | - | - Closed in the default model.
MAR04940 | GSH [cytosol] + Pi [mitochondria] → GSH [mitochondria] + Pi [cytosol] | several | - | SLC25A10 | 15845418, 16600197, 9639574
MAR09014 | GSH [cytosol] → GSH [peroxisome] | several | - | - | -
MAR01035 | GSH [cytosol] ⇌ GSH [endoplasmic reticulum] | several | - | - | -
MAR02382: Utilized Transport | GSH [cytosol] → GSH [extracellular] | several | 1.8.1.9 | - | 15845416 Closed in the default model.
MAR02402: Resistance-Nodulation-Cell Division (Rnd) Tcdb:2.A.60.1.2 | GSH [cytosol] + HCO3- [cytosol] + 10-HETE [extracellular] → 10-HETE [cytosol] + GSH [extracellular] + HCO3- [extracellular] | several | - | SLCO2A1 | 11076394, 11076396, 14579113 Closed in the default model.
MAR10409: Transport of W-Hydroxyl Arachidonic Acid, Active Transport | 10-HETE [cytosol] + ATP [cytosol] + H2O [cytosol] → ADP [cytosol] + H+ [cytosol] + Pi [cytosol] + 10-HETE [extracellular] | several | - | - | 24653705, 9831619, 5555776, 23104810 Closed in the default model.
MAR02396: Resistance-Nodulation-Cell Division (Rnd) Tcdb:2.A.60.1.5 | glutathionyl-leukotriene C4 [cytosol] + HCO3- [cytosol] + 10-HETE [extracellular] → 10-HETE [cytosol] + glutathionyl-leukotriene C4 [extracellular] + HCO3- [extracellular] | several | - | SLCO1B1 | 11076396, 14579113 Closed in the default model.
MAR10410: Transport of W-Hydroxyl Arachidonic Acid, Diffusion | 10-HETE [cytosol] ⇌ 10-HETE [extracellular] | several | - | - | -
MAR02398: Resistance-Nodulation-Cell Division (Rnd) Tcdb:2.A.60.1.5 | HCO3- [cytosol] + S-glutathionyl-2-4-dinitrobenzene [cytosol] + 10-HETE [extracellular] → 10-HETE [cytosol] + HCO3- [extracellular] + S-glutathionyl-2-4-dinitrobenzene [extracellular] | several | - | SLCO1B1 | 11076396, 14579113 Closed in the default model.
MAR02400: Resistance-Nodulation-Cell Division (Rnd) Tcdb:2.A.60.1.5 | HCO3- [cytosol] + S-glutathionyl-ethacrynic acid [cytosol] + 10-HETE [extracellular] → 10-HETE [cytosol] + HCO3- [extracellular] + S-glutathionyl-ethacrynic acid [extracellular] | several | - | SLCO1B1 | 11076396, 14579113 Closed in the default model.
MAR02404: Organic Anion Transporter 5 Utilized Transport | 10-HETE [extracellular] → 10-HETE [cytosol] | several | - | SLC22A10 | 11023036, 12739169, 12856180, 12883891, 1554704, 18021224, 4553030, 793184, 8725559, 8781017 Closed in the default model.
MAR06251 | LTD4 [cytosol] → LTD4 [extracellular] | several | - | - | 12883891, 12856180, 11023036, 1554704, 18021224, 4553030, 793184, 8725559, 8781017, 12739169 Closed in the default model.
MAR06139 | glutathionyl-leukotriene C4 [cytosol] + HCO3- [cytosol] + LTD4 [extracellular] → glutathionyl-leukotriene C4 [extracellular] + HCO3- [extracellular] + LTD4 [cytosol] | several | - | SLCO1B1 | 14579113, 11076396 Closed in the default model.
MAR08553 | LTD4 [cytosol] ⇌ LTD4 [endoplasmic reticulum] | several | - | - | -
MAR06140 | HCO3- [cytosol] + LTD4 [extracellular] + S-glutathionyl-2-4-dinitrobenzene [cytosol] → HCO3- [extracellular] + LTD4 [cytosol] + S-glutathionyl-2-4-dinitrobenzene [extracellular] | several | - | SLCO1B1 | 14579113, 11076396 Closed in the default model.
MAR06141 | HCO3- [cytosol] + LTD4 [extracellular] + S-glutathionyl-ethacrynic acid [cytosol] → HCO3- [extracellular] + LTD4 [cytosol] + S-glutathionyl-ethacrynic acid [extracellular] | several | - | SLCO1B1 | 14579113, 11076396 Closed in the default model.
MAR01732: Bile Acid Intracellular Transport | taurocholate [peroxisome] ⇌ taurocholate [cytosol] | several | 3.2.1.26 | - | -
MAR05443 | ATP [cytosol] + glutathionyl-leukotriene C4 [cytosol] + H2O [cytosol] → ADP [cytosol] + glutathionyl-leukotriene C4 [extracellular] + H+ [cytosol] + Pi [cytosol] | several | - | ABCC5 | - Closed in the default model.
MAR06108 | bilirubin [extracellular] + glutathionyl-leukotriene C4 [cytosol] + HCO3- [cytosol] → bilirubin [cytosol] + glutathionyl-leukotriene C4 [extracellular] + HCO3- [extracellular] | several | - | SLCO1A2 and SLCO1B3 | 14579113, 11076396 Closed in the default model.
MAR06123 | arachidonate [extracellular] + glutathionyl-leukotriene C4 [cytosol] + HCO3- [cytosol] → arachidonate [cytosol] + glutathionyl-leukotriene C4 [extracellular] + HCO3- [extracellular] | several | - | SLCO1B1 | 14579113, 11076396 Closed in the default model.
MAR06130 | estrone 3-sulfate [extracellular] + glutathionyl-leukotriene C4 [cytosol] + HCO3- [cytosol] → estrone 3-sulfate [cytosol] + glutathionyl-leukotriene C4 [extracellular] + HCO3- [extracellular] | several | - | SLCO1B1 | 14579113, 11076396 Closed in the default model.
MAR07944 | estrone 3-sulfate [cytosol] ⇌ estrone 3-sulfate [endoplasmic reticulum] | several | - | - | -
MAR09880: Estrone-Sulphate Transport by ABCa11 | ATP [cytosol] + estrone 3-sulfate [cytosol] + H2O [cytosol] → ADP [cytosol] + estrone 3-sulfate [extracellular] + H+ [cytosol] + Pi [cytosol] | several | - | ABCC11 | - Closed in the default model.
MAR06129 | estrone 3-sulfate [extracellular] + HCO3- [cytosol] → estrone 3-sulfate [cytosol] + HCO3- [extracellular] | several | - | SLCO1A2 or SLCO4A1 or SLCO1B3 or SLCO1B1 or SLCO2B1 or SLCO1C1 or SLCO3A1 | - Closed in the default model.
MAR06131 | estrone 3-sulfate [extracellular] + HCO3- [cytosol] + S-glutathionyl-2-4-dinitrobenzene [cytosol] → estrone 3-sulfate [cytosol] + HCO3- [extracellular] + S-glutathionyl-2-4-dinitrobenzene [extracellular] | several | - | SLCO1B1 | 14579113, 11076396 Closed in the default model.
MAR06132 | estrone 3-sulfate [extracellular] + HCO3- [cytosol] + S-glutathionyl-ethacrynic acid [cytosol] → estrone 3-sulfate [cytosol] + HCO3- [extracellular] + S-glutathionyl-ethacrynic acid [extracellular] | several | - | SLCO1B1 | 14579113, 11076396 Closed in the default model.
MAR06248 | estrone 3-sulfate [extracellular] → estrone 3-sulfate [cytosol] | several | - | SLCO2B1 | 12883891, 12856180, 11023036, 1554704, 18021224, 4553030, 793184, 8725559, 8781017, 12739169 Closed in the default model.
MAR07946 | estrone 3-sulfate [extracellular] + 2 Na+ [extracellular] → estrone 3-sulfate [cytosol] + 2 Na+ [cytosol] | several | - | SLC10A1 or SLC10A2 | - Closed in the default model.
MAR09881: Estrone-Sulphate Transport by ABCa8 | ATP [cytosol] + estrone 3-sulfate [extracellular] + H2O [cytosol] → ADP [cytosol] + estrone 3-sulfate [cytosol] + H+ [cytosol] + Pi [cytosol] | several | - | ABCA8 | - Closed in the default model.
MAR06133 | dehydroepiandrosterone sulfate [extracellular] + glutathionyl-leukotriene C4 [cytosol] + HCO3- [cytosol] → dehydroepiandrosterone sulfate [cytosol] + glutathionyl-leukotriene C4 [extracellular] + HCO3- [extracellular] | several | - | SLCO1B1 | 14579113, 11076396 Closed in the default model.
MAR07951 | dehydroepiandrosterone sulfate [cytosol] ⇌ dehydroepiandrosterone sulfate [endoplasmic reticulum] | several | - | - | -
MAR09877: Dhea Transport by ABCa11 | ATP [cytosol] + dehydroepiandrosterone sulfate [cytosol] + H2O [cytosol] → ADP [cytosol] + dehydroepiandrosterone sulfate [extracellular] + H+ [cytosol] + Pi [cytosol] | several | - | ABCC11 | - Closed in the default model.
MAR06134 | dehydroepiandrosterone sulfate [extracellular] + HCO3- [cytosol] + S-glutathionyl-2-4-dinitrobenzene [cytosol] → dehydroepiandrosterone sulfate [cytosol] + HCO3- [extracellular] + S-glutathionyl-2-4-dinitrobenzene [extracellular] | several | - | SLCO1B1 | 14579113, 11076396 Closed in the default model.
MAR06135 | dehydroepiandrosterone sulfate [extracellular] + HCO3- [cytosol] + S-glutathionyl-ethacrynic acid [cytosol] → dehydroepiandrosterone sulfate [cytosol] + HCO3- [extracellular] + S-glutathionyl-ethacrynic acid [extracellular] | several | - | SLCO1B1 | 14579113, 11076396 Closed in the default model.
MAR06249 | dehydroepiandrosterone sulfate [extracellular] → dehydroepiandrosterone sulfate [cytosol] | several | - | ABCC11 or SLCO2B1 | 12883891, 12856180, 11023036, 1554704, 18021224, 4553030, 793184, 8725559, 8781017, 12739169 Closed in the default model.
MAR08847 | dehydroepiandrosterone sulfate [extracellular] + HCO3- [cytosol] → dehydroepiandrosterone sulfate [cytosol] + HCO3- [extracellular] | several | - | SLCO1A2 or SLCO1B3 or SLCO1B1 or SLCO2B1 | - Closed in the default model.
MAR06184 | glutathionyl-leukotriene C4 [cytosol] + HCO3- [cytosol] + prostaglandin D2 [extracellular] → glutathionyl-leukotriene C4 [extracellular] + HCO3- [extracellular] + prostaglandin D2 [cytosol] | several | - | SLCO1B1 | 14579113, 11076396 Closed in the default model.
MAR02390: Resistance-Nodulation-Cell Division (Rnd) Tcdb:2.A.60.1.14 | glutathionyl-leukotriene C4 [cytosol] + HCO3- [cytosol] + Chenodeoxycholate [extracellular] → glutathionyl-leukotriene C4 [extracellular] + HCO3- [extracellular] + Chenodeoxycholate [cytosol] | several | - | SLCO1A2 | 11076394, 11076396, 14579113 Closed in the default model.
MAR02276: ATP-Binding Cassette (ABC) Tcdb:3.A.1.208.2 | ATP [cytosol] + H2O [cytosol] + Chenodeoxycholate [cytosol] → ADP [cytosol] + H+ [cytosol] + Pi [cytosol] + Chenodeoxycholate [extracellular] | several | - | ABCC2 | 14716480, 15209530, 15297262 Closed in the default model.
MAR02384: Glycoside-Pentoside-Hexuronide (Gph):Cation Symporter Tcdb:2.A.28.1.1 | 2 Na+ [extracellular] + Chenodeoxycholate [extracellular] → 2 Na+ [cytosol] + Chenodeoxycholate [cytosol] | several | - | SLC10A1 | 11076396, 11819755, 17404808, 6384004 Closed in the default model.
MAR02277: Facilitated Diffusion | Chenodeoxycholate [cytosol] → Chenodeoxycholate [endoplasmic reticulum] | several | - | - | 15975683 Closed in the default model.
MAR10447: Formation of Sulfochenodeoxycholate | PAPS + Chenodeoxycholate → H+ + PAP + sulfochenodeoxycholate | cytosol | - | SULT2A1 | 19131563, 16949895
MAR02392: Resistance-Nodulation-Cell Division (Rnd) Tcdb:2.A.60.1.14 | HCO3- [cytosol] + S-glutathionyl-2-4-dinitrobenzene [cytosol] + Chenodeoxycholate [extracellular] → HCO3- [extracellular] + S-glutathionyl-2-4-dinitrobenzene [extracellular] + Chenodeoxycholate [cytosol] | several | - | SLCO1A2 | 11076394, 11076396, 14579113
MAR02394: Resistance-Nodulation-Cell Division (Rnd) Tcdb:2.A.60.1.14 | HCO3- [cytosol] + S-glutathionyl-ethacrynic acid [cytosol] + Chenodeoxycholate [extracellular] → HCO3- [extracellular] + S-glutathionyl-ethacrynic acid [extracellular] + Chenodeoxycholate [cytosol] | several | - | SLCO1A2 | 11076394, 11076396, 14579113 Closed in the default model.
MAR04862 | Pi [mitochondria] + succinate [cytosol] → Pi [cytosol] + succinate [mitochondria] | several | - | SLC25A10 | 14598172, 10585886, 4424886, 4441366, 5099217, 8329439
MAR06987 | succinate [cytosol] ⇌ succinate [peroxisome] | several | - | - | -
MAR04865 | malate [cytosol] + Pi [mitochondria] → malate [mitochondria] + Pi [cytosol] | several | - | SLC25A10 | 14598172, 10585886, 4424886, 4441366, 5099217, 8329439
MAR08980: Transport Reaction for Malate | malate [peroxisome] ⇌ malate [cytosol] | several | - | - | 17173541
MAR09030: Transport of L-Malate | malate [extracellular] ⇌ malate [cytosol] | several | - | - | -
MAR07797 | AKG [cytosol] → AKG [peroxisome] | several | - | - | - Closed in the default model.
MAR11811: Transport by Oat1/Oat3 into Extracellular Space | AKG [cytosol] + 5-hydroxytryptophol [extracellular] ⇌ 5-hydroxytryptophol [cytosol] + AKG [extracellular] | several | - | SLC22A8 or SLC22A6 | 14737013
MAR11734: Transport of Glutarate, Extracellular, Antiport | AKG [extracellular] + Glutarate [cytosol] → AKG [cytosol] + Glutarate [extracellular] | several | - | SLC22A8 | - Closed in the default model.
MAR09832: Transport of L-2-Aminoadipate | L-2-aminoadipate [extracellular] ⇌ L-2-aminoadipate [cytosol] | several | - | - | -
MAR04977 | acetoacetate [cytosol] + H+ [cytosol] → acetoacetate [mitochondria] + H+ [mitochondria] | several | - | SLC16A1 | 12739169, 18305372
MAR00056: Acetoacetate Intracellular Transport Unknown Mechanism | acetoacetate [cytosol] ⇌ acetoacetate [peroxisome] | several | 2.3.1.16 | - | -
MAR09902: Pyruvate Transport by Smct1 | Na+ [extracellular] + pyruvate [extracellular] → Na+ [cytosol] + pyruvate [cytosol] | several | - | SLC5A8 | - Closed in the default model.
MAR06053 | (R)-3-hydroxybutanoate [cytosol] + retinoate [extracellular] → (R)-3-hydroxybutanoate [extracellular] + retinoate [cytosol] | several | - | SLC16A8 or SLC16A6 or SLC16A7 or SLC16A3 or SLC16A1 or SLC16A4 or SLC16A5 | 12739169 Closed in the default model.
MAR05292 | acetate [cytosol] ⇌ acetate [mitochondria] | several | - | SLC16A12 or SLC16A9 or SLC16A13 | 11004451, 911815
MAR09679 | acetate [peroxisome] ⇌ acetate [cytosol] | several | - | - | -
MAR08496 | acetate [cytosol] ⇌ acetate [Golgi apparatus] | several | - | SLC16A12 or SLC16A9 or SLC16A13 | -
MAR00061: Acetate Mitochondrial Transport via Proton Symport | acetate [cytosol] + H+ [cytosol] → acetate [mitochondria] + H+ [mitochondria] | several | 2.1.1.4 | - | 10198029, 15755952 Closed in the default model.
MAR05016 | (R)-3-hydroxybutanoate [cytosol] + H+ [cytosol] → (R)-3-hydroxybutanoate [mitochondria] + H+ [mitochondria] | several | - | SLC16A1 | 12739169, 18305372
MAR05015 | (R)-3-hydroxybutanoate [mitochondria] + H+ [inner mitochondria] → (R)-3-hydroxybutanoate [cytosol] + H+ [mitochondria] | several | - | - | - Closed in the default model.
MAR09885: Folate Transport by OATP | folate [extracellular] + HCO3- [cytosol] → folate [cytosol] + HCO3- [extracellular] | several | - | SLCO1A2 or SLCO1B1 | - Closed in the default model.
MAR07685 | hydroxide [extracellular] + THF [cytosol] ⇌ hydroxide [cytosol] + THF [extracellular] | several | - | SLC19A1 | 9602167
MAR07686 | hydroxide [cytosol] + thiamin-P [extracellular] ⇌ hydroxide [extracellular] + thiamin-P [cytosol] | several | - | SLC19A1 | 9602167
MAR07687 | 3 hydroxide [extracellular] + thiamin-PPP [cytosol] → 3 hydroxide [cytosol] + thiamin-PPP [extracellular] | several | - | SLC19A1 | 9602167
MAR11647: Hydroxyprogesterone Transport, Antiport | 20alpha-hydroxy-4-pregnen-3-one [extracellular] + hydroxide [cytosol] ⇌ 20alpha-hydroxy-4-pregnen-3-one [cytosol] + hydroxide [extracellular] | several | - | SLC19A1 | 17687501
MAR07977 | 20alpha-hydroxy-4-pregnen-3-one [cytosol] → 20alpha-hydroxy-4-pregnen-3-one [extracellular] | several | - | - | - Closed in the default model.
MAR11573: Hydroxyprogesterone Transport, Active | 20alpha-hydroxy-4-pregnen-3-one [extracellular] + ATP [cytosol] + H2O [cytosol] + Na+ [extracellular] → 20alpha-hydroxy-4-pregnen-3-one [cytosol] + ADP [cytosol] + H+ [cytosol] + Na+ [cytosol] + Pi [cytosol] | several | - | - | 14980004 Closed in the default model.
MAR11756: Transport of Trans-4-Coumarate, Extracellular | 4-coumarate [cytosol] + hydroxide [extracellular] ⇌ hydroxide [cytosol] + 4-coumarate [extracellular] | several | - | SLC22A11 | 21538853, 17229912
MAR11805: Transport by Rfc into Extracellular Space | hydroxide [cytosol] + 5,10-methylene-THF [extracellular] ⇌ 5,10-methylene-THF [cytosol] + hydroxide [extracellular] | several | - | SLC19A1 | 12852262
MAR03950 | 5,10-methylene-THF [cytosol] ⇌ 5,10-methylene-THF [mitochondria] | several | - | - | -
MAR11809: Transport by ABCa11 into Extracellular Space | 5,10-methylene-THF [cytosol] + ATP [cytosol] + H2O [cytosol] → ADP [cytosol] + H+ [cytosol] + Pi [cytosol] + 5,10-methylene-THF [extracellular] | several | - | ABCB4 or ABCC2 or ABCC1 or ABCC5 or ABCG2 or ABCC11 or ABCC4 | 21568705 Closed in the default model.
MAR11787: Transport by Pcet into Extracellular Space | H+ [extracellular] + 5,10-methylene-THF [extracellular] → 5,10-methylene-THF [cytosol] + H+ [cytosol] | several | - | SLC46A1 | 24653705, 23609145 Closed in the default model.
MAR11800: Transport by Folr into Extracellular Space | 5,10-methylene-THF [extracellular] → 5,10-methylene-THF [cytosol] | several | 3.6.3.44 | FOLR1 or FOLR3 or FOLR2 | 21568705 Closed in the default model.
MAR01782: Thiamine Monophosphate Transport in via Anion Antiport | H2O [cytosol] + thiamin-P [extracellular] ⇌ H2O [extracellular] + thiamin-P [cytosol] | several | - | SLC19A1 | 10542220, 14770311
MAR01788: Thiamine Monophosphate Transport, Mitochondrial | H2O [mitochondria] + thiamin-P [cytosol] → H2O [cytosol] + thiamin-P [mitochondria] | several | - | - | 12014993, 9755848 Closed in the default model.
MAR01780: Tetrahydrofolate Transport via Anion Antiport | H2O [cytosol] + THF [extracellular] ⇌ H2O [extracellular] + THF [cytosol] | several | - | SLC19A1 | 11375437, 14770311
MAR03952 | THF [cytosol] ⇌ THF [mitochondria] | several | - | - | -
MAR08134 | THF [cytosol] ⇌ THF [lysosome] | several | - | - | -
MAR06524 | chloride [extracellular] + Na+ [extracellular] → chloride [cytosol] + Na+ [cytosol] | several | - | SLC12A3 | - Closed in the default model.
MAR06525 | chloride [extracellular] + HCO3- [cytosol] → chloride [cytosol] + HCO3- [extracellular] | several | - | SLC4A1 or CELSR3 or SLC26A4 or SLC26A3 or SLC4A9 or SLC4A3 or SLC4A2 | - Closed in the default model.
MAR06526 | 2 chloride [extracellular] + Na+ [extracellular] + NH4+ [extracellular] → 2 chloride [cytosol] + Na+ [cytosol] + NH4+ [cytosol] | several | - | SLC12A2 or SLC12A1 | -
MAR06527 | chloride [extracellular] + NH4+ [extracellular] → chloride [cytosol] + NH4+ [cytosol] | several | - | SLC12A7 or SLC12A4 or SLC12A6 | -
MAR06532 | 2 chloride [extracellular] + HCO3- [cytosol] → 2 chloride [cytosol] + HCO3- [extracellular] | several | - | SLC4A8 or SLC4A10 or SLC26A6 | -
MAR06534 | chloride [extracellular] + 2 HCO3- [cytosol] → chloride [cytosol] + 2 HCO3- [extracellular] | several | - | SLC26A8 or SLC26A7 or SLC26A2 or SLC26A9 | - Closed in the default model.
MAR08671 | chloride [extracellular] + 2 iodide [cytosol] → chloride [cytosol] + 2 iodide [extracellular] | several | - | SLC26A4 | -
MAR06989 | iodide [extracellular] + Na+ [extracellular] → iodide [cytosol] + Na+ [cytosol] | several | - | SLC5A5 | - Closed in the default model.
MAR07739 | iodide [cytosol] → iodide [extracellular] | several | - | SLC5A8 | - Closed in the default model.
MAR08924 | iodide [extracellular] + 2 Na+ [extracellular] → iodide [cytosol] + 2 Na+ [cytosol] | several | - | SLC5A5 | - Closed in the default model.
MAR06990 | iodide [cytosol] ⇌ iodide [endoplasmic reticulum] | several | - | - | -
MAR09591 | alanine [extracellular] + chloride [extracellular] + 2 Na+ [extracellular] → alanine [cytosol] + chloride [cytosol] + 2 Na+ [cytosol] | several | - | SLC6A9 or SLC6A14 | - Closed in the default model.
MAR05458 | alanine [cytosol] + glycine [extracellular] ⇌ alanine [extracellular] + glycine [cytosol] | several | - | SLC7A5 or SLC7A10 or SLC3A2 | 14770309, 14770310
MAR05077 | alanine [extracellular] → alanine [cytosol] | several | - | (SLC7A8 and SLC3A2) or SLC7A2 or SLC7A5 or SLC36A1 or SLC7A10 or SLC7A1 or SLC43A1 or SLC7A7 or SLC7A3 or SLC43A2 | 12930836, 16288981, 911815, 10049700, 10574970, 11389679, 11557028, 11564694, 12824232, 14574404 Closed in the default model.
MAR05473 | alanine [cytosol] + glutamine [extracellular] ⇌ alanine [extracellular] + glutamine [cytosol] | several | - | SLC7A5 or SLC7A10 or SLC3A2 | 14770309, 14770310
MAR05305 | alanine [extracellular] + Na+ [extracellular] → alanine [cytosol] + Na+ [cytosol] | several | - | SLC7A2 or SLC6A15 or SLC1A5 or SLC38A1 or SLC1A4 or SLC38A2 or SLC38A4 or SLC7A1 or SLC7A3 or SLC6A19 or SLC6A14 | 12845534, 10823827, 11452978, 15632147 Closed in the default model.
MAR05474 | alanine [cytosol] + serine [extracellular] ⇌ alanine [extracellular] + serine [cytosol] | several | - | SLC7A5 | 14770309, 14770310
MAR05307 | alanine [extracellular] + H+ [cytosol] + 2 Na+ [extracellular] → alanine [cytosol] + H+ [extracellular] + 2 Na+ [cytosol] | several | - | SLC38A5 or SLC38A3 | -
MAR05475 | alanine [cytosol] + methionine [extracellular] ⇌ alanine [extracellular] + methionine [cytosol] | several | - | SLC7A5 | 14770309, 14770310
MAR05476 | alanine [cytosol] + tryptophan [extracellular] ⇌ alanine [extracellular] + tryptophan [cytosol] | several | - | SLC7A5 | 14770309, 14770310
MAR05477 | alanine [cytosol] + phenylalanine [extracellular] ⇌ alanine [extracellular] + phenylalanine [cytosol] | several | - | SLC7A5 | 14770309, 14770310
MAR05478 | alanine [cytosol] + tyrosine [extracellular] ⇌ alanine [extracellular] + tyrosine [cytosol] | several | - | SLC7A5 | 14770309, 14770310
MAR05479 | alanine [cytosol] + cysteine [extracellular] ⇌ alanine [extracellular] + cysteine [cytosol] | several | - | SLC7A5 | 14770309, 14770310
MAR05480 | alanine [cytosol] + leucine [extracellular] ⇌ alanine [extracellular] + leucine [cytosol] | several | - | SLC7A5 | 14770309, 14770310
MAR05481 | alanine [cytosol] + proline [extracellular] ⇌ alanine [extracellular] + proline [cytosol] | several | - | SLC7A5 | 14770309, 14770310
MAR05482 | alanine [cytosol] + asparagine [extracellular] ⇌ alanine [extracellular] + asparagine [cytosol] | several | - | SLC7A5 | 14770309, 14770310
MAR05483 | alanine [cytosol] + valine [extracellular] ⇌ alanine [extracellular] + valine [cytosol] | several | - | SLC7A5 | 14770309, 14770310
MAR05484 | alanine [cytosol] + threonine [extracellular] ⇌ alanine [extracellular] + threonine [cytosol] | several | - | SLC7A5 | 14770309, 14770310
MAR05485 | alanine [cytosol] + homoserine [extracellular] ⇌ alanine [extracellular] + homoserine [cytosol] | several | - | SLC7A5 | 14770309, 14770310
MAR05486 | alanine [cytosol] + isoleucine [extracellular] ⇌ alanine [extracellular] + isoleucine [cytosol] | several | - | SLC7A5 | 14770309, 14770310
MAR05602 | alanine [extracellular] + glycine [cytosol] + Na+ [extracellular] → alanine [cytosol] + glycine [extracellular] + Na+ [cytosol] | several | - | SLC7A6 or SLC7A5 | 14770309, 14770310
MAR05587 | alanine [cytosol] + glycine [extracellular] + Na+ [extracellular] → alanine [extracellular] + glycine [cytosol] + Na+ [cytosol] | several | - | SLC7A6 or SLC7A5 | 14770309, 14770310
MAR05603 | alanine [extracellular] + glutamine [cytosol] + Na+ [extracellular] → alanine [cytosol] + glutamine [extracellular] + Na+ [cytosol] | several | - | SLC7A6 or SLC1A5 | 14770309, 14770310
MAR05618 | alanine [cytosol] + glutamine [extracellular] + Na+ [extracellular] → alanine [extracellular] + glutamine [cytosol] + Na+ [cytosol] | several | - | SLC7A6 or SLC1A5 | 14770309, 14770310
MAR05604 | alanine [extracellular] + Na+ [extracellular] + serine [cytosol] → alanine [cytosol] + Na+ [cytosol] + serine [extracellular] | several | - | SLC7A6 or SLC1A5 or SLC1A4 | 14770309, 14770310
MAR05633 | alanine [cytosol] + Na+ [extracellular] + serine [extracellular] → alanine [extracellular] + Na+ [cytosol] + serine [cytosol] | several | - | SLC7A6 or SLC1A5 or SLC1A4 | 14770309, 14770310
MAR05605 | alanine [extracellular] + methionine [cytosol] + Na+ [extracellular] → alanine [cytosol] + methionine [extracellular] + Na+ [cytosol] | several | - | SLC7A6 or SLC7A5 | 14770309, 14770310
MAR05648 | alanine [cytosol] + methionine [extracellular] + Na+ [extracellular] → alanine [extracellular] + methionine [cytosol] + Na+ [cytosol] | several | - | SLC7A6 or SLC7A5 | 14770309, 14770310
MAR05606 | alanine [extracellular] + Na+ [extracellular] + tryptophan [cytosol] → alanine [cytosol] + Na+ [cytosol] + tryptophan [extracellular] | several | - | SLC7A6 or SLC7A5 | 14770309, 14770310
MAR05663 | alanine [cytosol] + Na+ [extracellular] + tryptophan [extracellular] → alanine [extracellular] + Na+ [cytosol] + tryptophan [cytosol] | several | - | SLC7A6 or SLC7A5 | 14770309, 14770310
MAR05607 | alanine [extracellular] + Na+ [extracellular] + phenylalanine [cytosol] → alanine [cytosol] + Na+ [cytosol] + phenylalanine [extracellular] | several | - | SLC7A6 or SLC7A5 | 14770309, 14770310
MAR05678 | alanine [cytosol] + Na+ [extracellular] + phenylalanine [extracellular] → alanine [extracellular] + Na+ [cytosol] + phenylalanine [cytosol] | several | - | SLC7A6 | 14770309, 14770310
MAR05608 | alanine [extracellular] + Na+ [extracellular] + tyrosine [cytosol] → alanine [cytosol] + Na+ [cytosol] + tyrosine [extracellular] | several | - | SLC7A6 or SLC7A5 | 14770309, 14770310
MAR05693 | alanine [cytosol] + Na+ [extracellular] + tyrosine [extracellular] → alanine [extracellular] + Na+ [cytosol] + tyrosine [cytosol] | several | - | SLC7A6 | 14770309, 14770310
MAR05609 | alanine [extracellular] + cysteine [cytosol] + Na+ [extracellular] → alanine [cytosol] + cysteine [extracellular] + Na+ [cytosol] | several | - | SLC7A6 or SLC1A5 or SLC1A4 | 14770309, 14770310
MAR05708 | alanine [cytosol] + cysteine [extracellular] + Na+ [extracellular] → alanine [extracellular] + cysteine [cytosol] + Na+ [cytosol] | several | - | SLC7A6 or SLC1A5 or SLC1A4 | 14770309, 14770310
MAR05610 | alanine [extracellular] + leucine [cytosol] + Na+ [extracellular] → alanine [cytosol] + leucine [extracellular] + Na+ [cytosol] | several | - | SLC7A6 or SLC7A5 | 14770309, 14770310
MAR05723 | alanine [cytosol] + leucine [extracellular] + Na+ [extracellular] → alanine [extracellular] + leucine [cytosol] + Na+ [cytosol] | several | - | SLC7A6 | 14770309, 14770310
MAR05611 | alanine [extracellular] + Na+ [extracellular] + proline [cytosol] → alanine [cytosol] + Na+ [cytosol] + proline [extracellular] | several | - | SLC7A6 or SLC7A5 | 14770309, 14770310
MAR05738 | alanine [cytosol] + Na+ [extracellular] + proline [extracellular] → alanine [extracellular] + Na+ [cytosol] + proline [cytosol] | several | - | SLC7A6 | 14770309, 14770310
MAR05612 | alanine [extracellular] + asparagine [cytosol] + Na+ [extracellular] → alanine [cytosol] + asparagine [extracellular] + Na+ [cytosol] | several | - | SLC7A6 or SLC1A5 | 14770309, 14770310